Pathway: Pentose phosphate pathway - Escherichia coli O25b:K100:H4-ST131 EC958 (UPEC)
KEGG pathway ecos00030
Organism: Escherichia coli O25b:K100:H4-ST131 EC958 (UPEC) (Prokaryotes > Bacteria > Enterobacteria > Escherichia)
Genes are placed on KEGG's reference pathway by orthology. The organism may not use every step.
Class: Metabolism > Carbohydrate metabolism

Pentose phosphate pathway (Pentose phosphate cycle) (module M00004, complete in this genome):
1. beta-D-Glucose 6-phosphate => D-Glucono-1,5-lactone 6-phosphate. beta-D-Glucose 6-phosphate + NADP+ <=> D-Glucono-1,5-lactone 6-phosphate + NADPH + H+ (R02736, EC 1.1.1.363, 1.1.1.49). Catalysed by glucose-6-phosphate 1-dehydrogenase: EC958_2072. Alternatively: beta-D-Glucose 6-phosphate + NAD+ <=> D-Glucono-1,5-lactone 6-phosphate + NADH + H+ (R10907, EC 1.1.1.363). Catalysed by glucose-6-phosphate 1-dehydrogenase: EC958_2072.
2. D-Glucono-1,5-lactone 6-phosphate => 6-Phospho-D-gluconate. D-Glucono-1,5-lactone 6-phosphate + H2O <=> 6-Phospho-D-gluconate (R02035, EC 3.1.1.31). Catalysed by 6-phosphogluconolactonase: ybhE (EC958_0879).
3. 6-Phospho-D-gluconate => D-Ribulose 5-phosphate. 6-Phospho-D-gluconate + NADP+ <=> D-Ribulose 5-phosphate + CO2 + NADPH + H+ (R01528, EC 1.1.1.44). Catalysed by 6-phosphogluconate dehydrogenase: EC958_2370. Alternatively: 6-Phospho-D-gluconate + NAD+ <=> D-Ribulose 5-phosphate + CO2 + NADH + H+ (R10221, EC 1.1.1.343). Catalysed by 6-phosphogluconate dehydrogenase: EC958_2370.
4. D-Ribulose 5-phosphate <=> D-Xylulose 5-phosphate (R01529, EC 5.1.3.1). Catalysed by ribulose-phosphate 3-epimerase: EC958_3777.
5. From the product of step 3: D-Ribulose 5-phosphate <=> D-Ribose 5-phosphate. D-Ribose 5-phosphate <=> D-Ribulose 5-phosphate (R01056, EC 5.3.1.6). Catalysed by ribose 5-phosphate isomerase A: rpiA (EC958_3194); ribose 5-phosphate isomerase B: rpiB (EC958_4571).
6. D-Ribose 5-phosphate + D-Xylulose 5-phosphate <=> Sedoheptulose 7-phosphate + D-Glyceraldehyde 3-phosphate. Sedoheptulose 7-phosphate + D-Glyceraldehyde 3-phosphate <=> D-Ribose 5-phosphate + D-Xylulose 5-phosphate (R01641, EC 2.2.1.1). Catalysed by transketolase: EC958_0699, tktB (EC958_2781).
7. Sedoheptulose 7-phosphate + D-Glyceraldehyde 3-phosphate <=> D-Erythrose 4-phosphate + D-Fructose 6-phosphate (R08575, EC 2.2.1.2). Catalysed by transaldolase: talB (EC958_0141), talA (EC958_2780).
8. D-Erythrose 4-phosphate + D-Xylulose 5-phosphate <=> D-Fructose 6-phosphate + D-Glyceraldehyde 3-phosphate. D-Fructose 6-phosphate + D-Glyceraldehyde 3-phosphate <=> D-Erythrose 4-phosphate + D-Xylulose 5-phosphate (R01067, EC 2.2.1.1). Catalysed by transketolase: EC958_0699, tktB.
9. D-Fructose 6-phosphate <=> alpha-D-Glucose 6-phosphate. alpha-D-Glucose 6-phosphate <=> D-Fructose 6-phosphate (R13199, EC 5.3.1.9). Catalysed by glucose-6-phosphate isomerase: EC958_4480.
10. alpha-D-Glucose 6-phosphate <=> beta-D-Glucose 6-phosphate (R02739, EC 5.3.1.9). Catalysed by glucose-6-phosphate isomerase: EC958_4480.

Entner-Doudoroff pathway, glucose-6P => glyceraldehyde-3P + pyruvate (module M00008, complete in this genome):
1. beta-D-Glucose 6-phosphate => D-Glucono-1,5-lactone 6-phosphate. Reaction R02736 (EC958_2072), as in step 1 of module M00004.
2. D-Glucono-1,5-lactone 6-phosphate => 6-Phospho-D-gluconate. Reaction R02035 (ybhE), as in step 2 of module M00004.
3. 6-Phospho-D-gluconate => 2-Dehydro-3-deoxy-6-phospho-D-gluconate. 6-Phospho-D-gluconate <=> 2-Dehydro-3-deoxy-6-phospho-D-gluconate + H2O (R02036, EC 4.2.1.12). Catalysed by phosphogluconate dehydratase: EC958_2071.
4. 2-Dehydro-3-deoxy-6-phospho-D-gluconate <=> D-Glyceraldehyde 3-phosphate + Pyruvate (R05605, EC 4.1.2.14). Catalysed by 2-dehydro-3-deoxyphosphogluconate aldolase / (4S)-4-hydroxy-2-oxoglutarate aldolase: EC958_2070.

Formaldehyde assimilation, ribulose monophosphate pathway (module M00345, partly present):
1. D-Ribulose 5-phosphate + Formaldehyde <=> D-arabino-Hex-3-ulose 6-phosphate. Reaction R05338. No gene is listed for this step.
2. D-arabino-Hex-3-ulose 6-phosphate <=> D-Fructose 6-phosphate (R05339, EC 5.3.1.27). Catalysed by 6-phospho-3-hexuloisomerase: EC958_4293.
3. D-Fructose 6-phosphate => D-Fructose 1,6-bisphosphate. ATP + D-Fructose 6-phosphate <=> ADP + D-Fructose 1,6-bisphosphate (R00756, EC 2.7.1.11). Catalysed by 6-phosphofructokinase 1: pfkA (EC958_4400); 6-phosphofructokinase 2: pfkB (EC958_1945).
4. D-Fructose 1,6-bisphosphate <=> D-Glyceraldehyde 3-phosphate. D-Fructose 1,6-bisphosphate <=> Glycerone phosphate + D-Glyceraldehyde 3-phosphate (R01068, EC 4.1.2.13). Catalysed by fructose-bisphosphate aldolase, class II: EC958_3204, EC958_4065, EC958_4066; fructose-bisphosphate aldolase, class I: EC958_2432.

Further reactions:
  D-Ribose 5-phosphate <=> 5-Phospho-alpha-D-ribose 1-diphosphate. ATP + D-Ribose 5-phosphate <=> AMP + 5-Phospho-alpha-D-ribose 1-diphosphate (R01049, EC 2.7.6.1). Catalysed by ribose-phosphate pyrophosphokinase: prsA (EC958_1475).
  2-Dehydro-3-deoxy-D-gluconate => 2-Dehydro-3-deoxy-6-phospho-D-gluconate. ATP + 2-Dehydro-3-deoxy-D-gluconate <=> ADP + 2-Dehydro-3-deoxy-6-phospho-D-gluconate (R01541, EC 2.7.1.45). Catalysed by 2-dehydro-3-deoxygluconokinase: kdgK (EC958_3931).
  D-Fructose 1,6-bisphosphate => D-Fructose 6-phosphate. D-Fructose 1,6-bisphosphate + H2O <=> D-Fructose 6-phosphate + Orthophosphate (R00762, EC 3.1.3.11). Catalysed by fructose-1,6-bisphosphatase II: EC958_3214, glpX (EC958_4410); fructose-1,6-bisphosphatase I: EC958_4725.
  alpha-D-Glucose 6-phosphate <=> beta-D-Fructose 6-phosphate (R02740, EC 5.3.1.9). Catalysed by glucose-6-phosphate isomerase: EC958_4480.
  D-Gluconic acid => 6-Phospho-D-gluconate. ATP + D-Gluconic acid <=> ADP + 6-Phospho-D-gluconate (R01737, EC 2.7.1.12). Catalysed by gluconokinase: gntK (EC958_3832).
  D-Gluconic acid <=> 2-Keto-D-gluconic acid. D-Gluconic acid + NADP+ <=> 2-Keto-D-gluconic acid + NADPH + H+ (R01739, EC 1.1.1.215). Catalysed by glyoxylate/hydroxypyruvate/2-ketogluconate reductase: yiaE (EC958_3959).
  D-Ribose <=> D-Ribose 5-phosphate. ATP + D-Ribose <=> ADP + D-Ribose 5-phosphate (R01051, EC 2.7.1.15). Catalysed by ribokinase: EC958_0200, rbsK (EC958_4225).
  alpha-D-Ribose 1-phosphate <=> D-Ribose 5-phosphate (R01057, EC 5.4.2.2, 5.4.2.7). Catalysed by phosphoglucomutase: EC958_0806; phosphopentomutase: deoB (EC958_0113), yhfW (EC958_3771).
  2-Deoxy-D-ribose 1-phosphate <=> 2-Deoxy-D-ribose 5-phosphate (R02749, EC 5.4.2.7). Catalysed by phosphopentomutase: deoB, yhfW.
  2-Deoxy-D-ribose 5-phosphate <=> D-Glyceraldehyde 3-phosphate. 2-Deoxy-D-ribose 5-phosphate <=> D-Glyceraldehyde 3-phosphate + Acetaldehyde (R01066, EC 4.1.2.4). Catalysed by deoxyribose-phosphate aldolase: deoC (EC958_0111).
  Deoxyribose <=> 2-Deoxy-D-ribose 5-phosphate. 2-Deoxy-D-ribose 5-phosphate + ADP <=> Deoxyribose + ATP (R02750, EC 2.7.1.15, 2.7.1.229). Catalysed by ribokinase: EC958_0200, rbsK; deoxyribokinase: EC958_4773.
  D-Glucose => D-Glucono-1,5-lactone. D-Glucose + Ubiquinone <=> D-Glucono-1,5-lactone + Ubiquinol (R06620, EC 1.1.5.2). Catalysed by quinoprotein glucose dehydrogenase: EC958_0266.
  D-Ribose 1,5-bisphosphate => 5-Phospho-alpha-D-ribose 1-diphosphate. D-Ribose 1,5-bisphosphate + ATP <=> 5-Phospho-alpha-D-ribose 1-diphosphate + ADP (R06836, EC 2.7.4.23). Catalysed by ribose 1,5-bisphosphokinase: phnN (EC958_4575).

Modules complete in this genome:
  Glucuronate degradation, glucuronate => pyruvate + glyceraldehyde-3P (M00061)
  Pentose phosphate pathway (Pentose phosphate cycle) (M00004)
  PRPP biosynthesis, ribose-5P => PRPP (M00005)
  Pentose phosphate pathway, oxidative phase, glucose-6P => ribulose-5P (M00006)
  Pentose phosphate pathway, non-oxidative phase, fructose-6P => ribose-5P (M00007)
  Entner-Doudoroff pathway, glucose-6P => glyceraldehyde-3P + pyruvate (M00008)
  Galacturonate degradation, bacteria, galacturonate => pyruvate + glyceraldehyde-3P (M00631)
